AGORA2 Parascardovia denticolens IPLA 20019: Cholesterol metabolism
Organism: Parascardovia denticolens IPLA 20019
3 reactions and 1 gene.
Reactions are grouped by the subsystem they have in other AGORA2 strains.

1. Dimethylallyltranstransferase (DMATT), EC 2.5.1.1
   Dimethylallyl diphosphate + Isopentenyl diphosphate -> Geranyl diphosphate + Diphosphate  (cytoplasm)
   Genes: A200_RS03405 and unknown genes

2. Geranyltranstransferase (GRTT), EC 2.5.1.10
   Geranyl diphosphate + Isopentenyl diphosphate -> Farnesyl diphosphate + Diphosphate  (cytoplasm)
   Genes: A200_RS03405 and unknown genes

3. Farnesyltranstransferase (FRTT), EC 2.5.1.29
   Farnesyl diphosphate + Isopentenyl diphosphate -> 2-trans,6-trans,10-trans-geranylgeranyl diphosphate(3-) + Diphosphate  (cytoplasm)
   Genes: A200_RS03405